2702.170 (emmamglass/Gardnerella_Pangenome): Exchange and demand reactions
Organism: Gardnerella vaginalis
46 reactions.

Boundary reactions, extracellular, both ways: 3MOP; FADH2; Dethiobiotin; 4MOP; K+; Manganese(IV) oxide; Tetrathionate; TPP; Fe2+; L-Histidine; Ca2+; Mg; ps_BS; Squalene 2,3-oxide; Na+; Co3+; Mn2+; H+; D-glucose-6-phosphate; Phosphate; O2; methymenaquinol 7; L-Alanine; L-Arginine; L-Asparagine; L-Aspartate; L-Cysteine; L-Glutamine; L-Glutamate; Glycine; L-Isoleucine; L-Leucine; L-Lysine; L-Methionine; L-Phenylalanine; L-Proline; L-Serine; L-Threonine; L-Tryptophan; L-Tyrosine; L-Valine; D-Glucose; Co2+; Cl-; Histidine.

Boundary reactions, cytosol, leaves the system: Biomass.